bin.2 (chinnyy/Gapseq_sponge_MAGs): reductive TCA cycle I
Organism: an organism or community that the file does not name
16 reactions and 3 genes.

1. (S)-malate:NAD+ oxidoreductase, EC 1.1.1.37
   NAD + L-Malate ⇌ H+ + NADH + Oxaloacetate  (cytosol)
   Genes: contig_16_1860226_1859327

2. (S)-malate hydro-lyase (fumarate-forming), EC 4.2.1.2
   L-Malate ⇌ H2O + Fumarate  (cytosol)

3. citrate hydroxymutase, EC 4.2.1.3, 4.2.1.4
   Citrate ⇌ Isocitrate  (cytosol)
   Genes: contig_16_1743732_1746212

4. Isocitrate:NADP+ oxidoreductase (decarboxylating), EC 1.1.1.42
   NADP + Isocitrate → CO2 + 2-Oxoglutarate + NADPH  (cytosol)
   Genes: contig_16_1597260_1596040

5. Isocitrate:NADP+ oxidoreductase (decarboxylating), EC 1.1.1.42
   NADP + Isocitrate ⇌ H+ + NADPH + Oxalosuccinate  (cytosol)
   Genes: contig_16_1597260_1596040

6. oxalosuccinate carboxy-lyase (2-oxoglutarate-forming), EC 1.1.1.42
   H+ + Oxalosuccinate → CO2 + 2-Oxoglutarate  (cytosol)
   Genes: contig_16_1597260_1596040

7. Isocitrate:NADP+ oxidoreductase, EC 1.1.1.42
   NADP + D-threo-Isocitric acid ⇌ H+ + NADPH + Oxalosuccinate  (cytosol)
   Genes: contig_16_1597260_1596040

8. Isocitrate:NADP+ oxidoreductase, EC 1.1.1.42
   NADP + D-erythro-Isocitric acid ⇌ H+ + NADPH + Oxalosuccinate  (cytosol)
   Genes: contig_16_1597260_1596040

9. isocitrate hydro-lyase (cis-aconitate-forming), EC 4.2.1.3, 4.2.1.4
   Isocitrate ⇌ H2O + cis-Aconitate  (cytosol)
   Genes: contig_16_1743732_1746212

10. citrate hydro-lyase (cis-aconitate-forming), EC 4.2.1.3, 4.2.1.4
   Citrate ⇌ H2O + cis-Aconitate  (cytosol)
   Genes: contig_16_1743732_1746212

11. isocitrate hydro-lyase (cis-aconitate-forming), EC 4.2.1.3, 4.2.1.4
   D-threo-Isocitric acid ⇌ H2O + cis-Aconitate  (cytosol)
   Genes: contig_16_1743732_1746212

12. isocitrate hydro-lyase (cis-aconitate-forming), EC 4.2.1.3, 4.2.1.4
   D-erythro-Isocitric acid ⇌ H2O + cis-Aconitate  (cytosol)
   Genes: contig_16_1743732_1746212

13. citrate hydroxymutase, EC 4.2.1.3, 4.2.1.4
   Citrate ⇌ D-threo-Isocitric acid  (cytosol)
   Genes: contig_16_1743732_1746212

14. Isocitrate:NADP+ oxidoreductase (decarboxylating), EC 1.1.1.42
   NADP + D-threo-Isocitric acid → CO2 + 2-Oxoglutarate + NADPH  (cytosol)
   Genes: contig_16_1597260_1596040

15. citrate hydroxymutase, EC 4.2.1.3, 4.2.1.4
   Citrate ⇌ D-erythro-Isocitric acid  (cytosol)
   Genes: contig_16_1743732_1746212

16. Isocitrate:NADP+ oxidoreductase (decarboxylating), EC 1.1.1.42
   NADP + D-erythro-Isocitric acid → CO2 + 2-Oxoglutarate + NADPH  (cytosol)
   Genes: contig_16_1597260_1596040